A KEGG organism pathway
Organism: Lysinibacillus sp. Ag94 (Prokaryotes > Bacteria > Bacilli > Lysinibacillus)
Genes are placed on KEGG's reference pathway by orthology. The organism may not use every step.
Only part of this genome's gene assignments is listed here.

Reactions
* D-Fructose 6-phosphate => D-Fructose 1,6-bisphosphate. ATP + D-Fructose 6-phosphate <=> ADP + D-Fructose 1,6-bisphosphate (R00756, EC 2.7.1.11). Catalysed by 6-phosphofructokinase 1: pfkA (MY533_16850).
* D-Fructose 1,6-bisphosphate => D-Fructose 6-phosphate. D-Fructose 1,6-bisphosphate + H2O <=> D-Fructose 6-phosphate + Orthophosphate (R00762, EC 3.1.3.11). Catalysed by fructose-1,6-bisphosphatase II: glpX (MY533_01900).
* D-Glyceraldehyde 3-phosphate <=> Glycerone phosphate (R01015, EC 5.3.1.1). Catalysed by triosephosphate isomerase (TIM): tpiA (MY533_18455).
* D-Fructose 1-phosphate => D-Fructose 1,6-bisphosphate. ATP + D-Fructose 1-phosphate <=> ADP + D-Fructose 1,6-bisphosphate (R13203, EC 2.7.1.56). Catalysed by 1-phosphofructokinase: pfkB (MY533_20850).
* D-Allose 6-phosphate <=> D-Allulose 6-phosphate (R09030, EC 5.3.1.6). Catalysed by ribose 5-phosphate isomerase B: rpiB (MY533_01955).

Name of this pathway: Fructose and mannose metabolism - Lysinibacillus sp. Ag94
KEGG pathway lyq00051
Class: Metabolism > Carbohydrate metabolism
